SRR9275248.asm1 (Gibbons-Lab/2021_microbiome_course_data): Valine, leucine, and isoleucine metabolism
Organism: an organism or community that the file does not name
19 reactions and 15 genes.
The model file names no subsystems; reactions are grouped by the subsystem or pathway that their identifiers have in BiGG, VMH, KEGG or MetaCyc, so a group may be only a fragment of its pathway.

- 2 Isobutyryl-CoA + O2 -> 2 2-Methylprop-2-enoyl-CoA + 2 H2O in the cytosol. Acyl CoA dehydrogenase  isobutyryl CoA (EC 1.3.99.2), no gene assigned.
- (R)-2,3-Dihydroxy-3-methylbutanoate -> 3-Methyl-2-oxobutanoate + H2O in the cytosol. Dihydroxy-acid dehydratase (2,3-dihydroxy-3-methylbutanoate) (EC 4.2.1.9), encoded by k141_28_158.
- 3-Methyl-2-oxobutanoate + Acetyl-CoA + H2O -> 3-Carboxy-3-hydroxy-4-methylpentanoate + Coenzyme A + H+ in the cytosol. 2-isopropylmalate synthase (EC 2.3.3.13), encoded by k141_30_36.
- 2-Isopropylmaleate + H2O <-> 3-Carboxy-3-hydroxy-4-methylpentanoate in the cytosol. 2-isopropylmalate hydratase (EC 4.2.1.33), encoded by k141_6_22 or k141_6_23 or (k141_6_22 and k141_6_23).
- 2-Oxoglutarate + L-Valine <-> 3-Methyl-2-oxobutanoate + L-Glutamate in the cytosol. Valine transaminase (EC 2.6.1.42, 2.6.1.6), encoded by k141_35_18.
- 3-Methyl-2-oxobutanoate + L-Alanine <-> Pyruvate + L-Valine in the cytosol. Valine-pyruvate aminotransferase (EC 2.6.1.66), encoded by k141_15_67.
- 2-Oxobutanoate + H+ + Pyruvate -> (S)-2-Aceto-2-hydroxybutanoate + CO2 in the cytosol. 2-aceto-2-hydroxybutanoate synthase (EC 2.2.1.6), encoded by k141_29_53 or k141_29_54 or (k141_29_53 and k141_29_54).
- (S)-2-Aceto-2-hydroxybutanoate + H+ + Nicotinamide adenine dinucleotide phosphate - reduced <-> (R)-2,3-Dihydroxy-3-methylpentanoate + Nicotinamide adenine dinucleotide phosphate in the cytosol. Ketol-acid reductoisomerase (2-Acetolactate) (EC 1.1.1.86), encoded by k141_12_19 or k141_12_20.
- (R)-2,3-Dihydroxy-3-methylpentanoate -> (S)-3-Methyl-2-oxopentanoate + H2O in the cytosol. Dihydroxy-acid dehydratase (2,3-dihydroxy-3-methylpentanoate) (EC 4.2.1.9), encoded by k141_28_158.
- 2-Oxoglutarate + L-Isoleucine <-> (S)-3-Methyl-2-oxopentanoate + L-Glutamate in the cytosol. Isoleucine transaminase (EC 2.6.1.42), encoded by k141_35_18.
- 2-Oxoglutarate + L-Leucine <-> 4-Methyl-2-oxopentanoate + L-Glutamate in the cytosol. Leucine transaminase (EC 2.6.1.42, 2.6.1.6, 2.6.1.67), encoded by k141_35_18.
- H+ + 2 Pyruvate -> (S)-2-Acetolactate + CO2 in the cytosol. Acetolactate synthase (EC 2.2.1.6), encoded by k141_29_53 or k141_29_54 or (k141_29_53 and k141_29_54).
- (R)-2,3-Dihydroxy-3-methylbutanoate + Nicotinamide adenine dinucleotide phosphate <-> (S)-2-Acetolactate + H+ + Nicotinamide adenine dinucleotide phosphate - reduced in the cytosol. Ketol-acid reductoisomerase (2,3-dihydroxy-3-methylbutanoate) (EC 1.1.1.383, 1.1.1.86), encoded by k141_12_19 or k141_12_20.
- 2 methylbutyraldehyde + Nicotinamide adenine dinucleotide - reduced <-> H+ + Isobutanol + Nicotinamide adenine dinucleotide in the cytosol. IBHH, encoded by k141_31_206 or k141_31_95.
- 3-Carboxy-2-hydroxy-4-methylpentanoate + Nicotinamide adenine dinucleotide -> 3-Carboxy-4-methyl-2-oxopentanoate + H+ + Nicotinamide adenine dinucleotide - reduced in the cytosol. 3-isopropylmalate dehydrogenase (EC 1.1.1.85), encoded by k141_3_10.
- 3-Carboxy-4-methyl-2-oxopentanoate + H+ -> 4-Methyl-2-oxopentanoate + CO2 in the cytosol. 2-Oxo-4-methyl-3-carboxypentanoate decarboxylation (EC 1.1.1.85), encoded by k141_3_10 (can also be spontaneous).
- 3-Carboxy-2-hydroxy-4-methylpentanoate <-> 2-Isopropylmaleate + H2O in the cytosol. 3-isopropylmalate dehydratase (EC 4.2.1.33), encoded by k141_6_22 or k141_6_23 or (k141_6_22 and k141_6_23).
- L-Threonine -> 2-Oxobutanoate + Ammonium in the cytosol. L-threonine deaminase (EC 4.3.1.19), encoded by k141_23_1 or k141_28_67 or k141_29_53 or k141_29_54.
- 2-Oxobutanoate + Hydroxy ethyl Thiamin diphosphate -> (S)-2-Aceto-2-hydroxybutanoate + Thiamine diphosphate in the cytosol. Isoleucine biosynthesi step i, encoded by k141_29_54 or (k141_29_53 and k141_29_54).